# Metabolic pathways - Semicossyphus pulcher (California sheephead) (part 7 of 12)
KEGG pathway spul01100
Organism: Semicossyphus pulcher (California sheephead) (Eukaryotes > Animals > Fishes > other Teleostei)
Derived from the reference map by orthology, which does not show that the pathway is active here.

[Further reactions]
  11-cis-Retinol <=> 11-cis-Retinyl palmitate. Palmitoylphosphatidylcholine + 11-cis-Retinol <=> 11-cis-Retinyl palmitate + 2-Acyl-sn-glycero-3-phosphocholine (R08389, EC 2.3.1.135). Catalysed by phosphatidylcholine-retinol O-acyltransferase: lrata (138594578), 138595137, 138600701, lratb.2 (138600703).
  Retinol <=> Retinal. Retinol + NADP+ <=> Retinal + NADPH + H+ (R08379, EC 1.1.1.300, 1.1.1.-). Catalysed by short-chain dehydrogenase/reductase 3: dhrs3b (138606195); dehydrogenase/reductase SDR family member 4: dhrs4 (138600809); retinol dehydrogenase 8: 138607830; retinol dehydrogenase 10: rdh10a (138596178), 138605971, rdh20 (138606069); retinol dehydrogenase 13: 138593126.
  Links Retinol and Retinyl ester. Phosphatidylcholine + Retinol <=> 2-Acyl-sn-glycero-3-phosphocholine + Retinyl ester (R08387, EC 2.3.1.135). Catalysed by phosphatidylcholine-retinol O-acyltransferase: lrata, 138595137, 138600701, lratb.2.
  CoA <=> Acyl-carrier protein. CoA + Apo-[acyl-carrier protein] <=> Adenosine 3',5'-bisphosphate + Acyl-carrier protein (R01625, EC 2.7.8.-). Catalysed by 4'-phosphopantetheinyl transferase: aasdhppt (138597321).
  Pantetheine 4'-phosphate <=> Dephospho-CoA. Dephospho-CoA + H2O <=> Pantetheine 4'-phosphate + AMP (R03036, EC 3.6.1.9). Catalysed by ectonucleotide pyrophosphatase/phosphodiesterase family member 1/3: 138608383, enpp1 (138613409).
  Acetyl-CoA <=> Malonyl-CoA. Malonyl-CoA <=> Acetyl-CoA + CO2 (R00233, EC 4.1.1.9). Catalysed by malonyl-CoA decarboxylase: mlycd (138612997).
  Malonyl-CoA <=> Very-long-chain 3-oxoacyl-CoA. Very-long-chain acyl-CoA + Malonyl-CoA <=> Very-long-chain 3-oxoacyl-CoA + CO2 + CoA (R10825, EC 2.3.1.199). Catalysed by elongation of very long chain fatty acids protein 5: elovl5 (138588193); elongation of very long chain fatty acids protein 1: elovl1b (138607083), elovl1a (138611346); elongation of very long chain fatty acids protein 4: elovl4a (138583575), elovl8b (138607048), elovl8a (138611594), elovl4b (138612482); elongation of very long chain fatty acids protein 7: elovl7a (138609792).
  Acetoacetyl-CoA <=> Acetoacetate. Succinyl-CoA + Acetoacetate <=> Succinate + Acetoacetyl-CoA (R00410, EC 2.8.3.5). Catalysed by 3-oxoacid CoA-transferase: oxct1a (138610106).
  Acetoacetyl-CoA <=> Acetoacetate. ATP + Acetoacetate + CoA <=> AMP + Diphosphate + Acetoacetyl-CoA (R01357, EC 6.2.1.16). Catalysed by acetoacetyl-CoA synthetase: aacs (138610156).
  Cholesterol <=> Cholesterol sulfate. Cholesterol + Sulfate <=> Cholesterol sulfate + H2O (R08941, EC 3.1.6.2). Catalysed by steryl-sulfatase: sts (138603508).
  Cholesterol <=> Cholesterol sulfate. Cholesterol + 3'-Phosphoadenylyl sulfate <=> Cholesterol sulfate + Adenosine 3',5'-bisphosphate (R08977, EC 2.8.2.2). Catalysed by alcohol sulfotransferase: sult2st3 (138584389), sult2st2 (138593576).
  Cholesterol <=> 7-Dehydrocholesterol. Cholesterol + Oxygen + NADH + H+ <=> 7-Dehydrocholesterol + NAD+ + 2 H2O (R11007, EC 1.14.19.21). Catalysed by cholesterol 7-desaturase: 138605238.
  Cholesterol <=> 7-Dehydrocholesterol. Cholesterol + Oxygen + NADPH + H+ <=> 7-Dehydrocholesterol + NADP+ + 2 H2O (R11008, EC 1.14.19.21). Catalysed by cholesterol 7-desaturase: 138605238.
  24-Methylenecholesterol <=> 24-epi-Campesterol. 24-Methylenecholesterol + NADPH + H+ <=> 24-epi-Campesterol + NADP+ (R11096, EC 1.3.1.-). Catalysed by Delta24-sterol reductase: dhcr24.
  Carnosine <=> beta-Alanyl-N(pi)-methyl-L-histidine. S-Adenosyl-L-methionine + Carnosine <=> S-Adenosyl-L-homocysteine + beta-Alanyl-N(pi)-methyl-L-histidine (R02144, EC 2.1.1.22). Catalysed by carnosine N-methyltransferase: carnmt1 (138610242).
  beta-Alanine <=> Carnosine. Carnosine + H2O <=> beta-Alanine + L-Histidine (R01166, EC 3.4.13.18). Catalysed by cytosolic nonspecific dipeptidase: 138608430, 138608443.
  3-Oxopropanoate <=> beta-Alanine. beta-Alanine + 2-Oxoglutarate <=> 3-Oxopropanoate + L-Glutamate (R00908, EC 2.6.1.19). Catalysed by 4-aminobutyrate aminotransferase / (S)-3-amino-2-methylpropionate transaminase: abat.
  Propanoyl-CoA <=> (S)-Methylmalonyl-CoA. (S)-Methylmalonyl-CoA <=> Propanoyl-CoA + CO2 (R00923, EC 4.1.1.-). Catalysed by ethylmalonyl-CoA/methylmalonyl-CoA decarboxylase: echdc1 (138584539).
  Methylmalonate <=> (R)-Methylmalonyl-CoA. Methylmalonate + CoA + ATP <=> (R)-Methylmalonyl-CoA + AMP + Diphosphate (R03383, EC 6.2.1.-). Catalysed by malonyl-CoA/methylmalonyl-CoA synthetase: acsf3 (138586273).
  Propanoyl-CoA <=> 2-Methylacetoacetyl-CoA. Propanoyl-CoA + Acetyl-CoA <=> CoA + 2-Methylacetoacetyl-CoA (R00927, EC 2.3.1.16). Catalysed by acetyl-CoA acyltransferase 2: acaa2; acetyl-CoA acyltransferase: hadhb; acetyl-CoA acyltransferase 1: acaa1.
  Propanoyl-CoA <=> Enzyme N6-(S-propyldihydrolipoyl)lysine. Propanoyl-CoA + Enzyme N6-(dihydrolipoyl)lysine <=> CoA + Enzyme N6-(S-propyldihydrolipoyl)lysine (R10998, EC 2.3.1.168). Catalysed by 2-oxoisovalerate dehydrogenase E2 component (dihydrolipoyl transacylase): dbt.
  L-Glutamate <=> L-Glutamine. L-Glutamine + H2O <=> L-Glutamate + Ammonia (R00256, EC 3.5.1.2, 6.3.5.5). Catalysed by glutaminase: 138592006, 138605346; carbamoyl-phosphate synthase / aspartate carbamoyltransferase / dihydroorotase: cad.
  2-Oxoglutaramate <=> 2-Oxoglutarate. 2-Oxoglutaramate + H2O <=> 2-Oxoglutarate + Ammonia (R00269, EC 3.5.1.3). Catalysed by omega-amidase: nit2 (138607768).
  L-Glutamate <=> (S)-1-Pyrroline-5-carboxylate. (S)-1-Pyrroline-5-carboxylate + NAD+ + 2 H2O <=> L-Glutamate + NADH + H+ (R00707, EC 1.2.1.88). Catalysed by 1-pyrroline-5-carboxylate dehydrogenase: aldh4a1.
  2-Oxoglutarate <=> L-Glutamate. L-Glutamate + NAD+ + H2O <=> 2-Oxoglutarate + Ammonia + NADH + H+ (R00243, EC 1.4.1.3). Catalysed by glutamate dehydrogenase (NAD(P)+): 138588323, glud1b.
  Glycine + 2-Oxoglutarate <=> Glyoxylate + L-Glutamate. Glycine + H2O + Oxygen <=> Glyoxylate + Ammonia + Hydrogen peroxide (R00366, EC 1.4.3.3). Catalysed by D-amino-acid oxidase: 138609824.
  Glyoxylate <=> Glycolate. Glycolate + NADP+ <=> Glyoxylate + NADPH + H+ (R00465, EC 1.1.1.79). Catalysed by glyoxylate/hydroxypyruvate reductase: grhprb, grhpra.
  Glyoxylate <=> (4R)-4-Hydroxy-2-oxoglutarate. (4R)-4-Hydroxy-2-oxoglutarate <=> Pyruvate + Glyoxylate (R00471, EC 4.1.3.16). Catalysed by 4-hydroxy-2-oxoglutarate aldolase: hoga1 (138595128).
  (4R)-4-Hydroxy-2-oxoglutarate <=> L-erythro-4-Hydroxyglutamate. L-erythro-4-Hydroxyglutamate + 2-Oxoglutarate <=> (4R)-4-Hydroxy-2-oxoglutarate + L-Glutamate (R05052, EC 2.6.1.1). Catalysed by aspartate aminotransferase, cytoplasmic: got1, 138594889, got1l1; aspartate aminotransferase, mitochondrial: got2b.
  L-erythro-4-Hydroxyglutamate <=> L-1-Pyrroline-3-hydroxy-5-carboxylate. L-1-Pyrroline-3-hydroxy-5-carboxylate + NAD+ + 2 H2O <=> L-erythro-4-Hydroxyglutamate + NADH + H+ (R04444, EC 1.2.1.88). Catalysed by 1-pyrroline-5-carboxylate dehydrogenase: aldh4a1.
  L-erythro-4-Hydroxyglutamate <=> L-1-Pyrroline-3-hydroxy-5-carboxylate. L-1-Pyrroline-3-hydroxy-5-carboxylate + NADP+ + 2 H2O <=> L-erythro-4-Hydroxyglutamate + NADPH + H+ (R04445, EC 1.2.1.88). Catalysed by 1-pyrroline-5-carboxylate dehydrogenase: aldh4a1.
  L-erythro-4-Hydroxyglutamate <=> L-4-Hydroxyglutamate semialdehyde. L-erythro-4-Hydroxyglutamate + NADH + H+ <=> L-4-Hydroxyglutamate semialdehyde + NAD+ + H2O (R05051, EC 1.2.1.88). Catalysed by 1-pyrroline-5-carboxylate dehydrogenase: aldh4a1.
  L-Serine + Glyoxylate <=> Glycine + Hydroxypyruvate. L-Serine + Pyruvate <=> Hydroxypyruvate + L-Alanine (R00585, EC 2.6.1.51). Catalysed by alanine-glyoxylate transaminase / serine-glyoxylate transaminase / serine-pyruvate transaminase: agxta, agxtb.
  Pyridoxine <=> Pyridoxine phosphate. Pyridoxine + Orthophosphate <=> Pyridoxine phosphate + H2O (R01911, EC 3.1.3.74). Catalysed by pyridoxal phosphatase: pdxp (138610837); pyridoxal phosphate phosphatase PHOSPHO2: phospho2 (138589978).
  Hydroxypyruvate <=> 2-Hydroxy-3-oxopropanoate (R01394, EC 5.3.1.22). Catalysed by hydroxypyruvate isomerase: hyi (138606920).
  Glycine <=> L-2-Amino-3-oxobutanoic acid. Acetyl-CoA + Glycine <=> CoA + L-2-Amino-3-oxobutanoic acid (R00371, EC 2.3.1.29). Catalysed by glycine C-acetyltransferase: gcat (138604258).
  Glycine <=> L-Threonine. L-Threonine <=> Glycine + Acetaldehyde (R00751, EC 4.1.2.48). Catalysed by threonine aldolase: tha1 (138593071).
  L-Threonine <=> L-2-Amino-3-oxobutanoic acid. L-Threonine + NAD+ <=> L-2-Amino-3-oxobutanoic acid + NADH + H+ (R01465, EC 1.1.1.103). Catalysed by threonine 3-dehydrogenase: tdh (138585435), tdh2 (138591692).
  L-Aspartate <=> N-Acetyl-L-aspartate. Acetyl-CoA + L-Aspartate <=> CoA + N-Acetyl-L-aspartate (R00487, EC 2.3.1.17). Catalysed by aspartate N-acetyltransferase: aspnat (138600658), 138604793.
  L-Aspartate <=> N-Acetyl-L-aspartate. N-Acetyl-L-aspartate + H2O <=> Acetate + L-Aspartate (R00488, EC 3.5.1.15). Catalysed by aspartoacylase: aspa (138602729).
  D-Aspartate <=> Oxaloacetate. D-Aspartate + H2O + Oxygen <=> Oxaloacetate + Ammonia + Hydrogen peroxide (R00359, EC 1.4.3.1). Catalysed by D-aspartate oxidase: ddo (138591441).
  Acetate <=> Acetyl adenylate. ATP + Acetate <=> Diphosphate + Acetyl adenylate (R00316, EC 6.2.1.1). Catalysed by acetyl-CoA synthetase: 138588850, acss2, 138610889, acss2l.
  Acetyl adenylate <=> Acetyl-CoA. Acetyl adenylate + CoA <=> AMP + Acetyl-CoA (R00236, EC 6.2.1.1). Catalysed by acetyl-CoA synthetase: 138588850, acss2, 138610889, acss2l.
  Acetaldehyde <=> Acetate. Acetaldehyde + NAD+ + H2O <=> Acetate + NADH + H+ (R00710, EC 1.2.1.3). Catalysed by aldehyde dehydrogenase (NAD+): 138583794, aldh3a2b, aldh16a1, 138604588, 138604592; aldehyde dehydrogenase family 9 member A1: aldh9a1a.1, aldh9a1b; aldehyde dehydrogenase family 7 member A1: aldh7a1.
  Acetaldehyde <=> Acetate. Acetaldehyde + NADP+ + H2O <=> Acetate + NADPH + H+ (R00711, EC 1.2.1.5). Catalysed by aldehyde dehydrogenase (NAD(P)+): aldh3b1, aldh3b4.
  Pyruvate <=> (R)-Lactate. (R)-Lactate + 2 Ferricytochrome c <=> Pyruvate + 2 Ferrocytochrome c + 2 H+ (R00197, EC 1.1.2.4). Catalysed by D-lactate dehydrogenase (cytochrome): ldhd (138612888).
  Pyruvate <=> Acetyl-CoA. Pyruvate + CoA + NAD+ <=> Acetyl-CoA + CO2 + NADH + H+ (R00209, EC 1.2.1.104). Catalysed by pyruvate dehydrogenase E1 component subunit alpha: pdha1a (138594502), pdha1b (138595946); pyruvate dehydrogenase E1 component subunit beta: pdhb (138606549); dihydrolipoyl dehydrogenase: dldh; pyruvate dehydrogenase E2 component (dihydrolipoyllysine-residue acetyltransferase): dlat (138602462).
  Pyruvate <=> (S)-Lactate. (S)-Lactate + NAD+ <=> Pyruvate + NADH + H+ (R00703, EC 1.1.1.27). Catalysed by L-lactate dehydrogenase: ldhba (138599260), ldhbb (138612492), ldha (138613481).
  Pyruvate <=> L-Cysteine. L-Cysteine + H2O <=> Hydrogen sulfide + Pyruvate + Ammonia (R00782, EC 4.4.1.1). Catalysed by cystathionine gamma-lyase: 138607173.
  L-Cystine <=> Thiocysteine. L-Cystine + H2O <=> Pyruvate + Ammonia + Thiocysteine (R02408, EC 4.4.1.1). Catalysed by cystathionine gamma-lyase: 138607173.
  L-Cysteate <=> 3-Sulfopyruvate. L-Cysteate + 2-Oxoglutarate <=> 3-Sulfopyruvate + L-Glutamate (R02433, EC 2.6.1.1). Catalysed by aspartate aminotransferase, cytoplasmic: got1, 138594889, got1l1; aspartate aminotransferase, mitochondrial: got2b.
  Mercaptopyruvate <=> L-Cysteine. L-Cysteine + 2-Oxoglutarate <=> Mercaptopyruvate + L-Glutamate (R00895, EC 2.6.1.3). Catalysed by cysteine transaminase: 138598717.
  3-Sulfinylpyruvate <=> 3-Sulfino-L-alanine. 3-Sulfino-L-alanine + 2-Oxoglutarate <=> 3-Sulfinylpyruvate + L-Glutamate (R02619, EC 2.6.1.1). Catalysed by aspartate aminotransferase, cytoplasmic: got1, 138594889, got1l1; aspartate aminotransferase, mitochondrial: got2b.
  3-Sulfino-L-alanine <=> L-Cysteine. L-Cysteine + Oxygen <=> 3-Sulfino-L-alanine (R00893, EC 1.13.11.20). Catalysed by cysteine dioxygenase: cdo1 (138610313).
  L-Cysteine + [Enzyme]-cysteine <=> [Enzyme]-S-sulfanylcysteine. [Enzyme]-cysteine + L-Cysteine <=> [Enzyme]-S-sulfanylcysteine + L-Alanine (R07460, EC 2.8.1.7). Catalysed by cysteine desulfurase: nfs1 (138606435).
  Hypotaurine <=> Taurine. Hypotaurine + NADPH + H+ + Oxygen <=> Taurine + NADP+ + H2O (R12959, EC 1.8.1.-). Catalysed by dimethylaniline monooxygenase (N-oxide forming) / hypotaurine monooxygenase: 138607194.
  Mercaptopyruvate <=> L-Cysteine. L-Cysteine + 2-Oxoglutarate <=> Mercaptopyruvate + Glutamate (R00896, EC 2.6.1.1). Catalysed by aspartate aminotransferase, cytoplasmic: got1, 138594889, got1l1; aspartate aminotransferase, mitochondrial: got2b.
  Phosphoenolpyruvate <=> Pyruvate. Nucleoside triphosphate + Pyruvate <=> NDP + Phosphoenolpyruvate (R02320, EC 2.7.1.40). Catalysed by pyruvate kinase: pklr, pkma, pkmb.
  2-Oxoglutarate <=> Succinyl-CoA. 2-Oxoglutarate + CoA + NAD+ <=> Succinyl-CoA + CO2 + NADH + H+ (R08549, EC 1.2.1.105). Catalysed by 2-oxoglutarate dehydrogenase E1 component: ogdhl, ogdhb, ogdha; dihydrolipoyl dehydrogenase: dldh; 2-oxoglutarate dehydrogenase E2 component (dihydrolipoamide succinyltransferase): dlst, 138611579.
  D-Glutamate <=> D-Glutamine. D-Glutamine + H2O <=> D-Glutamate + Ammonia (R01579, EC 3.5.1.2). Catalysed by glutaminase: 138592006, 138605346.
  trans,trans-Farnesyl diphosphate <=> Squalene. 2 trans,trans-Farnesyl diphosphate + NADPH + H+ <=> Squalene + 2 Diphosphate + NADP+ (R06223, EC 2.5.1.21). Catalysed by farnesyl-diphosphate farnesyltransferase: fdft1.
  Lanosterol <=> 4,4-Dimethyl-5alpha-cholesta-8,14,24-trien-3beta-ol. Lanosterol + 6 Reduced ferredoxin + 6 H+ + 3 Oxygen <=> 4,4-Dimethyl-5alpha-cholesta-8,14,24-trien-3beta-ol + Formate + 6 Oxidized ferredoxin + 4 H2O (R12323, EC 1.14.15.36). Catalysed by sterol 14alpha-demethylase: cyp51a1.
  Zymosterol <=> 5alpha-Cholesta-7,24-dien-3beta-ol (R04804, EC 5.3.3.5). Catalysed by cholestenol Delta-isomerase: ebp.
  Desmosterol <=> Cholesterol. Cholesterol + NADP+ <=> Desmosterol + H+ + NADPH (R01457, EC 1.3.1.72). Catalysed by Delta24-sterol reductase: dhcr24.
  7-Dehydrodesmosterol <=> 7-Dehydrocholesterol. 7-Dehydrodesmosterol + NADPH + H+ <=> 7-Dehydrocholesterol + NADP+ (R07507, EC 1.3.1.72). Catalysed by Delta24-sterol reductase: dhcr24.
  Lathosterol <=> 5alpha-Cholesta-7,24-dien-3beta-ol. Lathosterol + NADP+ <=> 5alpha-Cholesta-7,24-dien-3beta-ol + NADPH + H+ (R05703, EC 1.3.1.72). Catalysed by Delta24-sterol reductase: dhcr24.
  2-Methylpropanoyl-CoA <=> 2-Methylprop-2-enoyl-CoA. 2-Methylpropanoyl-CoA + Acceptor <=> 2-Methylprop-2-enoyl-CoA + Reduced acceptor (R02661, EC 1.3.8.1, 1.3.8.5, 1.3.8.7, 1.3.99.-). Catalysed by butyryl-CoA dehydrogenase: acads; acyl-CoA dehydrogenase: acadm; short-chain 2-methylacyl-CoA dehydrogenase: acadsb; isobutyryl-CoA dehydrogenase: acad8 (138597295).
  2-Methylprop-2-enoyl-CoA <=> (S)-3-Hydroxyisobutyryl-CoA. 2-Methylprop-2-enoyl-CoA + H2O <=> (S)-3-Hydroxyisobutyryl-CoA (R04224, EC 4.2.1.17). Catalysed by enoyl-CoA hydratase: echs1; enoyl-CoA hydratase / 3-hydroxyacyl-CoA dehydrogenase / 3,2-trans-enoyl-CoA isomerase: ehhadh; enoyl-CoA hydratase / long-chain 3-hydroxyacyl-CoA dehydrogenase: hadhaa, hadhab.
  (S)-3-Hydroxyisobutyryl-CoA <=> (S)-3-Hydroxyisobutyrate. (S)-3-Hydroxyisobutyryl-CoA + H2O <=> CoA + (S)-3-Hydroxyisobutyrate (R05064, EC 3.1.2.4). Catalysed by 3-hydroxyisobutyryl-CoA hydrolase: hibch.
  (S)-3-Hydroxyisobutyrate <=> (S)-Methylmalonate semialdehyde. (S)-3-Hydroxyisobutyrate + NAD+ <=> (S)-Methylmalonate semialdehyde + NADH + H+ (R05066, EC 1.1.1.31). Catalysed by 3-hydroxyisobutyrate dehydrogenase: hibadhb (138583766), hibadha (138608468).
  (S)-Methylmalonate semialdehyde <=> Propanoyl-CoA. (S)-Methylmalonate semialdehyde + CoA + NAD+ <=> Propanoyl-CoA + CO2 + NADH + H+ (R00935, EC 1.2.1.27). Catalysed by malonate-semialdehyde dehydrogenase (acetylating) / methylmalonate-semialdehyde dehydrogenase: 138583504.
  (S)-Methylmalonate semialdehyde <=> Methylmalonate. (S)-Methylmalonate semialdehyde + NAD+ + H2O <=> Methylmalonate + NADH + H+ (R03869, EC 1.2.1.3). Catalysed by aldehyde dehydrogenase (NAD+): 138583794, aldh3a2b, aldh16a1, 138604588, 138604592; aldehyde dehydrogenase family 9 member A1: aldh9a1a.1, aldh9a1b; aldehyde dehydrogenase family 7 member A1: aldh7a1.
  (S)-Methylmalonate semialdehyde <=> Methylmalonate. Methylmalonate + Hydrogen peroxide <=> (S)-Methylmalonate semialdehyde + Oxygen + H2O (R03871, EC 1.2.3.1). Catalysed by aldehyde oxidase: aox6.
  (S)-Methylmalonate semialdehyde <=> L-3-Aminoisobutanoate. L-3-Aminoisobutanoate + 2-Oxoglutarate <=> (S)-Methylmalonate semialdehyde + L-Glutamate (R04188, EC 2.6.1.22). Catalysed by 4-aminobutyrate aminotransferase / (S)-3-amino-2-methylpropionate transaminase: abat.
  2-Methylpropanoyl-CoA <=> [Dihydrolipoyllysine-residue (2-methylpropanoyl)transferase] S-(2-methylpropanoyl)dihydrolipoyllysine. 2-Methylpropanoyl-CoA + Enzyme N6-(dihydrolipoyl)lysine <=> CoA + [Dihydrolipoyllysine-residue (2-methylpropanoyl)transferase] S-(2-methylpropanoyl)dihydrolipoyllysine (R02662, EC 2.3.1.168). Catalysed by 2-oxoisovalerate dehydrogenase E2 component (dihydrolipoyl transacylase): dbt.
  (9Z,12Z,15Z)-Octadecatrienoic acid <=> Phosphatidylcholine. Phosphatidylcholine + H2O <=> 1-Acyl-sn-glycero-3-phosphocholine + (9Z,12Z,15Z)-Octadecatrienoic acid (R07859, EC 3.1.1.4). Catalysed by secretory phospholipase A2: pla2g3 (138602435), 138610509; cytosolic phospholipase A2: 138602742, 138602944, 138603089; calcium-independent phospholipase A2: pla2g6 (138595372); HRAS-like suppressor 3: 138591623, 138598147, plaat1l (138603404).
  Phosphatidylcholine <=> Phosphatidate. Phosphatidylcholine + H2O <=> Phosphatidate + Choline (R01310, EC 3.1.4.4). Catalysed by phospholipase D1/2: pld1a (138590982), pld2 (138594767), pld1b (138595576); phospholipase D3/4: 138591302, pld3 (138597095).
  Phosphatidylcholine <=> Phosphatidylserine. Phosphatidylcholine + L-Serine <=> Phosphatidylserine + Choline (R07377). Catalysed by phosphatidylserine synthase 1: ptdss1a (138584702), ptdss1b (138608892).
  (9Z,12Z,15Z)-Octadecatrienoic acid <=> Phosphatidylcholine. Phosphatidylcholine + H2O <=> 2-Acyl-sn-glycero-3-phosphocholine + (9Z,12Z,15Z)-Octadecatrienoic acid (R07860, EC 3.1.1.32). Catalysed by HRAS-like suppressor 3: 138591623, 138598147, plaat1l.
  Phenylpyruvate <=> 2-Hydroxyphenylacetate. Phenylpyruvate + Oxygen <=> 2-Hydroxyphenylacetate + CO2 (R01372, EC 1.13.11.27). Catalysed by 4-hydroxyphenylpyruvate dioxygenase: hpda, 138610560.
  Phenylpyruvate <=> 2-Hydroxy-3-phenylpropenoate (R01378, EC 5.3.2.1). Catalysed by phenylpyruvate tautomerase: mif (138598230).
  Phenylacetic acid <=> Phenylacetaldehyde. Phenylacetaldehyde + NAD+ + H2O <=> Phenylacetic acid + NADH + H+ (R02536, EC 1.2.1.5). Catalysed by aldehyde dehydrogenase (NAD(P)+): aldh3b1, aldh3b4.
  Phenylacetic acid <=> Phenylacetaldehyde. Phenylacetaldehyde + NADP+ + H2O <=> Phenylacetic acid + NADPH + H+ (R02537, EC 1.2.1.5). Catalysed by aldehyde dehydrogenase (NAD(P)+): aldh3b1, aldh3b4.
  3-Fumarylpyruvate <=> Fumarate + Pyruvate. 3-Fumarylpyruvate + H2O <=> Fumarate + Pyruvate (R01085, EC 3.7.1.5). Catalysed by acylpyruvate hydrolase: fahd1 (138602997).
  Gentisate aldehyde <=> 2,5-Dihydroxybenzoate. 2,5-Dihydroxybenzoate + Hydrogen peroxide <=> Gentisate aldehyde + Oxygen + H2O (R02657, EC 1.2.3.1). Catalysed by aldehyde oxidase: aox6.
  L-Phenylalanine <=> Phenethylamine. L-Phenylalanine <=> Phenethylamine + CO2 (R00699, EC 4.1.1.28). Catalysed by aromatic-L-amino-acid/L-tryptophan decarboxylase: ddc.
  L-Phenylalanine <=> L-Tyrosine. Tetrahydrobiopterin + L-Phenylalanine + Oxygen <=> Dihydrobiopterin + L-Tyrosine + H2O (R01795, EC 1.14.16.1). Catalysed by phenylalanine-4-hydroxylase: pah (138599284).
  L-Tyrosine + 3,4-Dihydroxy-L-phenylalanine <=> Dopaquinone. 3,4-Dihydroxy-L-phenylalanine + L-Tyrosine + Oxygen <=> Dopaquinone + 3,4-Dihydroxy-L-phenylalanine + H2O (R02078, EC 1.14.18.1). Catalysed by tyrosinase: tyr, 138597719.
  3-(4-Hydroxyphenyl)pyruvate <=> 2-Hydroxy-3-(4-hydroxyphenyl)propenoate (R03342, EC 5.3.2.1). Catalysed by phenylpyruvate tautomerase: mif.
  4-Hydroxyphenylacetaldehyde <=> 4-Hydroxyphenylacetate. 4-Hydroxyphenylacetaldehyde + NAD+ + H2O <=> 4-Hydroxyphenylacetate + NADH + H+ (R02695, EC 1.2.1.5). Catalysed by aldehyde dehydrogenase (NAD(P)+): aldh3b1, aldh3b4.
  4-Hydroxyphenylacetaldehyde <=> 4-Hydroxyphenylacetate. 4-Hydroxyphenylacetaldehyde + NADP+ + H2O <=> 4-Hydroxyphenylacetate + NADPH + H+ (R02697, EC 1.2.1.5). Catalysed by aldehyde dehydrogenase (NAD(P)+): aldh3b1, aldh3b4.
  Mandelonitrile <=> Prunasin. Prunasin + H2O <=> Mandelonitrile + D-Glucose (R02558, EC 3.2.1.21). Catalysed by beta-glucosidase: gba3 (138601131).
  Prunasin <=> Amygdalin. Prunasin + D-Glucose <=> Amygdalin + H2O (R02985, EC 3.2.1.21). Catalysed by beta-glucosidase: gba3.
  Quercetin <=> Isoquercitrin. Isoquercitrin + H2O <=> Quercetin + beta-D-Glucose (R13065, EC 3.2.1.21). Catalysed by beta-glucosidase: gba3.
  4-Coumaryl alcohol <=> p-Hydroxyphenyl lignin (R04007, EC 1.11.1.7). Catalysed by peroxiredoxin 6: prdx6 (138607232), 138611694.
  Coniferyl alcohol <=> Guaiacyl lignin (R02596, EC 1.11.1.7). Catalysed by peroxiredoxin 6: prdx6, 138611694.
  Sinapyl alcohol <=> Syringyl lignin (R03919, EC 1.11.1.7). Catalysed by peroxiredoxin 6: prdx6, 138611694.
  cis-Aconitate <=> Itaconate. cis-Aconitate <=> Itaconate + CO2 (R02243, EC 4.1.1.6). Catalysed by aconitate decarboxylase: acod1 (138592792), irg1l (138598605).
  Citrate <=> beta-Citryl-L-glutamate. ATP + Citrate + L-Glutamate <=> ADP + Orthophosphate + beta-Citryl-L-glutamate (R10677, EC 6.3.1.17). Catalysed by beta-citrylglutamate/N-acetylaspartylglutamate synthase: rimkla (138590367).
  3-Phospho-D-glyceroyl phosphate <=> 2,3-Bisphospho-D-glycerate (R01662, EC 5.4.2.4). Catalysed by bisphosphoglycerate/phosphoglycerate mutase: bpgm.
  2,3-Bisphospho-D-glycerate <=> 3-Phospho-D-glycerate. 2,3-Bisphospho-D-glycerate + Protein histidine <=> 3-Phospho-D-glycerate + Protein N(tau)-phospho-L-histidine (R01516, EC 5.4.2.11). Catalysed by bisphosphoglycerate/phosphoglycerate mutase: bpgm.
  2,3-Bisphospho-D-glycerate <=> 2-Phospho-D-glycerate. 2,3-Bisphospho-D-glycerate + H2O <=> 2-Phospho-D-glycerate + Orthophosphate (R09532, EC 3.1.3.80). Catalysed by multiple inositol-polyphosphate phosphatase / 2,3-bisphosphoglycerate 3-phosphatase: 138588582, 138588953, minpp1b (138593331).
  D-Ribulose 5-phosphate <=> D-Ribulose. ATP + D-Ribulose <=> ADP + D-Ribulose 5-phosphate (R01526, EC 2.7.1.47). Catalysed by D-ribulokinase: fggy (138611815).
  GTP <=> GMP. GTP + H2O <=> GMP + Diphosphate (R00426, EC 3.6.1.9). Catalysed by ectonucleotide pyrophosphatase/phosphodiesterase family member 1/3: 138608383, enpp1.
  GMP <=> GDP. GDP + H2O <=> GMP + Orthophosphate (R00328, EC 3.6.1.5, 3.6.1.6). Catalysed by apyrase: entpd3, entpd1; ectonucleoside triphosphate diphosphohydrolase 5/6: 138584960, entpd6 (138588422), entpd5a (138591472); soluble calcium-activated nucleotidase 1: cant1b (138594779), cant1a (138602902); ectonucleoside triphosphate diphosphohydrolase 4: entpd4 (138610158).
  GDP <=> GTP. GTP + H2O <=> GDP + Orthophosphate (R00335, EC 3.6.1.5). Catalysed by apyrase: entpd3, entpd1.
  Guanosine 3'-diphosphate 5'-triphosphate <=> Guanosine 3',5'-bis(diphosphate). Guanosine 3'-diphosphate 5'-triphosphate + H2O <=> Guanosine 3',5'-bis(diphosphate) + Orthophosphate (R03409, EC 3.6.1.11). Catalysed by exopolyphosphatase: prune1 (138606719).
  Guanosine 3',5'-bis(diphosphate) <=> GDP. Guanosine 3',5'-bis(diphosphate) + H2O <=> GDP + Diphosphate (R00336, EC 3.1.7.2). Catalysed by guanosine-3',5'-bis(diphosphate) 3'-pyrophosphohydrolase: hddc3 (138592216).
  GDP <=> GTP. GTP + Pyruvate <=> GDP + Phosphoenolpyruvate (R00430, EC 2.7.1.40). Catalysed by pyruvate kinase: pklr, pkma, pkmb.
  GTP <=> 3',5'-Cyclic GMP. GTP <=> 3',5'-Cyclic GMP + Diphosphate (R00434, EC 4.6.1.1, 4.6.1.2). Catalysed by guanylate cyclase, other: 138584249; adenylate cyclase 2: adcy2a (138583651), adcy2b (138608702); adenylate cyclase 3: adcy3a (138583891), 138613477; adenylate cyclase 5: adcy5 (138592068); adenylate cyclase 6: adcy6a (138589338), 138589433; adenylate cyclase 7: adcy7 (138602844); adenylate cyclase 8: adcy8 (138611423), 138613003; adenylate cyclase 9: adcy9a (138594421), 138602658; guanylate cyclase soluble subunit alpha: gucy1a1 (138594642), gucy1a2 (138596700); guanylate cyclase soluble subunit beta: gucy1b1 (138594643), gucy1b2 (138603771); heat-stable enterotoxin receptor: gucy2cb (138593186), gucy2ca (138604169); guanylate cyclase 2D/E: 138600640; guanylate cyclase 2F: gucy2f (138596881), gc2 (138601192); atrial natriuretic peptide receptor 1: 138583753, npr1a (138608438); atrial natriuretic peptide receptor 2: 138607985; guanylate cyclase 2G: gucy2g (138593081).
  3',5'-Cyclic GMP <=> GMP. 3',5'-Cyclic GMP + H2O <=> GMP (R01234, EC 3.1.4.17, 3.1.4.35). Catalysed by rod cGMP-specific 3',5'-cyclic phosphodiesterase subunit alpha: pde6a (138598245); cGMP-inhibited 3',5'-cyclic phosphodiesterase B: pde3b (138584294); dual 3',5'-cyclic-AMP and -GMP phosphodiesterase 11: pde11al (138583750), pde11a (138592694); calcium/calmodulin-dependent 3',5'-cyclic nucleotide phosphodiesterase: pde1ca (138596268), 138605605, pde1a (138608224), pde1cb (138611366); rod cGMP-specific 3',5'-cyclic phosphodiesterase subunit beta: 138601914; cone cGMP-specific 3',5'-cyclic phosphodiesterase subunit alpha': 138588581, pde6c (138593059); retinal rod rhodopsin-sensitive cGMP 3',5'-cyclic phosphodiesterase subunit delta: pde6d (138607520); retinal rod rhodopsin-sensitive cGMP 3',5'-cyclic phosphodiesterase subunit gamma: pde6gb (138593740), 138602998; retinal cone rhodopsin-sensitive cGMP 3',5'-cyclic phosphodiesterase subunit gamma: 138586131, 138594894; high affinity cGMP-specific 3',5'-cyclic phosphodiesterase 9: 138592041, pde9aa (138592115), pde9ac (138597002), 138603281; cGMP-specific 3',5'-cyclic phosphodiesterase: pde5aa (138595124), pde5ab (138600731); cGMP-dependent 3',5'-cyclic phosphodiesterase: pde2a (138597439); cAMP and cAMP-inhibited cGMP 3',5'-cyclic phosphodiesterase 10: pde10a (138589031).
  Guanine <=> GMP. GMP + Diphosphate <=> Guanine + 5-Phospho-alpha-D-ribose 1-diphosphate (R01229, EC 2.4.2.8). Catalysed by hypoxanthine phosphoribosyltransferase: hprt1 (138598034), hprt1l (138612768).
  Xanthine <=> Xanthosine 5'-phosphate. Xanthosine 5'-phosphate + Diphosphate <=> Xanthine + 5-Phospho-alpha-D-ribose 1-diphosphate (R02142, EC 2.4.2.8). Catalysed by hypoxanthine phosphoribosyltransferase: hprt1, hprt1l.
  Xanthosine 5'-phosphate <=> Xanthosine. Xanthosine 5'-phosphate + H2O <=> Xanthosine + Orthophosphate (R02719, EC 3.1.3.5). Catalysed by 5'-nucleotidase: 138584262, nt5c2a, 138591769, 138593616, nt5c2b, nt5c2l1, nt5c1aa, 138613448; 5'-nucleotidase: nt5e.
  Xanthosine <=> Xanthine. Xanthosine + Orthophosphate <=> Xanthine + alpha-D-Ribose 1-phosphate (R02297, EC 2.4.2.1). Catalysed by purine-nucleoside phosphorylase: pnp5a, pnp4a, pnp4b, 138612093, pnp6.
  1,7-Dimethylxanthine <=> 1,7-Dimethyluric acid. 1,7-Dimethylxanthine + Oxygen + H2O <=> 1,7-Dimethyluric acid + Hydrogen peroxide (R07977, EC 1.17.3.2). Catalysed by xanthine dehydrogenase/oxidase: xdh.
  dGTP <=> dGMP. dGTP + H2O <=> dGMP + Diphosphate (R01855, EC 3.6.1.-). Catalysed by XTP/dITP diphosphohydrolase: itpa (138607390).
  Deoxyguanosine <=> dGMP. ATP + Deoxyguanosine <=> ADP + dGMP (R01967, EC 2.7.1.113). Catalysed by deoxycitidine/deoxyadenosine/deoxyguanosine kinase: 138597501, dck (138602161); deoxyguanosine kinase: dguok (138610292).
  Deoxyguanosine <=> dGMP. dGMP + H2O <=> Deoxyguanosine + Orthophosphate (R01968, EC 3.1.3.5, 3.1.3.89). Catalysed by 5'-nucleotidase: 138584262, nt5c2a, 138591769, 138593616, nt5c2b, nt5c2l1, nt5c1aa, 138613448; 5'-deoxynucleotidase: hddc2 (138613153); 5'-nucleotidase: nt5e.
  Deoxyguanosine <=> Guanine. Deoxyguanosine + Orthophosphate <=> Guanine + 2-Deoxy-D-ribose 1-phosphate (R01969, EC 2.4.2.1). Catalysed by purine-nucleoside phosphorylase: pnp5a, pnp4a, pnp4b, 138612093, pnp6.
  Dihydrofolate <=> Folate. Dihydrofolate + NAD+ <=> Folate + NADH + H+ (R02235, EC 1.5.1.3). Catalysed by dihydrofolate reductase: dhfr, 138613439.
  Folate <=> Tetrahydrofolate. Tetrahydrofolate + 2 NAD+ <=> Folate + 2 NADH + 2 H+ (R00937, EC 1.5.1.3). Catalysed by dihydrofolate reductase: dhfr, 138613439.
  Tetrahydrofolate <=> 10-Formyltetrahydrofolate. 10-Formyltetrahydrofolate + NADP+ + H2O <=> Tetrahydrofolate + CO2 + NADPH + H+ (R00941, EC 1.5.1.6). Catalysed by formyltetrahydrofolate dehydrogenase: aldh1l2 (138599270), aldh1l1 (138605423).
  5,10-Methylenetetrahydrofolate <=> 5-Methyltetrahydrofolate. 5-Methyltetrahydrofolate + NADP+ <=> 5,10-Methylenetetrahydrofolate + NADPH + H+ (R01224, EC 1.5.1.53). Catalysed by methylenetetrahydrofolate reductase (NADPH): mthfr (138589975).
  Tetrahydrofolate <=> Folinic acid. Folinic acid + L-Glutamate <=> Tetrahydrofolate + N-Formyl-L-glutamate (R03189, EC 2.1.2.5). Catalysed by glutamate formiminotransferase / formiminotetrahydrofolate cyclodeaminase: ftcd.
  Folinic acid <=> 5,10-Methenyltetrahydrofolate. ATP + Folinic acid + H+ <=> ADP + Orthophosphate + 5,10-Methenyltetrahydrofolate (R02301, EC 6.3.3.2). Catalysed by 5-formyltetrahydrofolate cyclo-ligase: mthfs (138591504).
  5,10-Methenyltetrahydrofolate <=> 5-Formiminotetrahydrofolate. 5-Formiminotetrahydrofolate + H+ <=> 5,10-Methenyltetrahydrofolate + Ammonia (R02302, EC 4.3.1.4). Catalysed by glutamate formiminotransferase / formiminotetrahydrofolate cyclodeaminase: ftcd.
  Tetrahydrofolate <=> 10-Formyltetrahydrofolate. L-Methionyl-tRNA + 10-Formyltetrahydrofolate <=> Tetrahydrofolate + N-Formylmethionyl-tRNA (R03940, EC 2.1.2.9). Catalysed by methionyl-tRNA formyltransferase: mtfmt (138593344).
  Tetrahydrofolate <=> 5,10-Methenyltetrahydrofolate. 5'-Phosphoribosylglycinamide + 5,10-Methenyltetrahydrofolate + H2O <=> 5'-Phosphoribosyl-N-formylglycinamide + Tetrahydrofolate (R04326, EC 2.1.2.2). Catalysed by phosphoribosylamine--glycine ligase / phosphoribosylglycinamide formyltransferase / phosphoribosylformylglycinamidine cyclo-ligase: gart.
  Folate <=> Tetrahydrofolate. Tetrahydrofolate + 2 NADP+ <=> Folate + 2 NADPH + 2 H+ (R00940, EC 1.5.1.3). Catalysed by dihydrofolate reductase: dhfr, 138613439.
  Dihydrofolate <=> Folate. Dihydrofolate + NADP+ <=> Folate + NADPH + H+ (R02236, EC 1.5.1.3). Catalysed by dihydrofolate reductase: dhfr, 138613439.
  Methanethiol <=> Hydrogen sulfide. Methanethiol + Oxygen + H2O <=> Hydrogen sulfide + Formaldehyde + Hydrogen peroxide (R01851, EC 1.8.3.4). Catalysed by methanethiol oxidase: selenbp1 (138606717).
  ADP <=> AMP. ADP + H2O <=> AMP + Orthophosphate (R00122, EC 3.6.1.5). Catalysed by apyrase: entpd3, entpd1.
  AMP <=> Adenosine. ATP + Adenosine <=> ADP + AMP (R00185, EC 2.7.1.20). Catalysed by adenosine kinase: adka (138588353), 138593444.
